One subsystem of AGORA2 Escherichia coli 99 1781, a genome-scale metabolic model of Escherichia coli 99 1781, version 2.01: 6 reactions and 11 genes.

reaction | equation | compartment | EC | gene rule | PMID
GTP:alpha-D-glucose-1-phosphate guanylyltransferase | D-Glucose 1-phosphate + GTP + H+ → GDP-glucose + Diphosphate | cytosol | - | BC65_RS18260 or WP_000011613.1 | -
CDP-3,6-dideoxy-D-glucose 2-epimerase | CDP-3,6-dideoxy-D-glucose ⇌ CDP-3,6-dideoxy-D-mannose | cytosol | - | BC65_RS02440 or WP_000866672.1 | -
ADP:glucose-1-phosphate adenylyltransferase | ADP + D-Glucose 1-phosphate + H+ ⇌ ADP alpha-D-glucoside(2-) + phosphate | cytosol | - | WP_001688672.1 | -
Glucose-1-Phosphate Thymidylyltransferase | dTTP + D-Glucose 1-phosphate + H+ → dTDP-glucose(2-) + Diphosphate | cytosol | 2.7.7.24 | WP_000676061.1 or BC65_RS02425 | -
DTDPglucose 4, 6-Dehydratase | dTDP-glucose(2-) → dTDP-4-dehydro-6-deoxy-alpha-D-glucose(2-) + H2O | cytosol | 4.2.1.46 | BC65_RS02430 or WP_001226597.1 | -
ATP:D-ribose-5-phosphate 1-phosphotransferase | ATP + alpha-D-Ribose 5-phosphate ⇌ ADP + H+ + D-Ribose 1,5-bisphosphate | cytosol | - | BC65_RS15570 or WP_000068079.1 | -

Genes: BC65_RS18260, WP_000011613.1, BC65_RS02440, WP_000866672.1, WP_001688672.1, WP_000676061.1, BC65_RS02425, BC65_RS15570, WP_000068079.1, BC65_RS02430, WP_001226597.1

Subsystem: Nucleotide sugar metabolism